Fatty acid elongation in an organism or community that the file does not name (part 2 of 2)
Subsystem of Mpul_harm (saranicolesousa/S4WC), a genome-scale metabolic model of an organism or community that the file does not name. It holds 197 reactions and 8 genes.
The model file names no subsystems; reactions are grouped by the subsystem or pathway that their identifiers have in BiGG, VMH, KEGG or MetaCyc, so a group may be only a fragment of its pathway.

97. enoyl-CoA hydratase (4.2.1.17|4.2.1.74), EC 1.1.1.35, 2.3.1.16
   (2E,5Z)-octadienoyl-CoA + H2O + 2 H+ → (R)-3-hydroxy-(5Z)-octenoyl-CoA  (peroxisome)
   Genes: QBM87649.1 or QBM86190.1
   KEGG R02685

98. 3-hydroxyacyl-CoA dehydrogenase (1.1.1.35|1.1.1.211), EC 2.3.1.16
   (R)-3-hydroxy-(5Z)-octenoyl-CoA + NAD(1-) → 3-oxo-(5Z)-octenoyl-CoA + 3 H+ + NADH(2-)  (peroxisome)
   Genes: QBM86305.1 or QBM85731.1 or QBM88207.1
   KEGG R01778

99. 3-ketoacyl-CoA thiolase (2.3.1.16)
   3-oxo-(5Z)-octenoyl-CoA + coenzyme A(4-) → acetyl-CoA(4-) + (3Z)-hexenoyl-CoA  (peroxisome)
   Genes: QBM87649.1 or QBM86190.1
   KEGG R00391

100. enoyl-CoA hydratase (4.2.1.17|4.2.1.74), EC 1.1.1.35, 2.3.1.16
   (2E,5Z)-tetradecadienoyl-CoA + H2O → (R)-3-hydroxy-(5Z)-tetradecenoyl-CoA  (peroxisome)
   Genes: QBM87649.1 or QBM86190.1
   KEGG R02685

101. 3-hydroxyacyl-CoA dehydrogenase (1.1.1.35|1.1.1.211), EC 2.3.1.16
   (R)-3-hydroxy-(5Z)-tetradecenoyl-CoA + NAD(1-) → 3-oxo-(5Z)-tetradecenoyl-CoA + H+ + NADH(2-)  (peroxisome)
   Genes: QBM86305.1 or QBM85731.1 or QBM88207.1
   KEGG R01778

102. 3-ketoacyl-CoA thiolase (2.3.1.16)
   3-oxo-(5Z)-tetradecenoyl-CoA + coenzyme A(4-) → acetyl-CoA(4-) + (3Z)-dodecenoyl-CoA  (peroxisome)
   Genes: QBM87649.1 or QBM86190.1
   KEGG R00391

103. enoyl-CoA hydratase (4.2.1.17|4.2.1.74), EC 1.1.1.35, 2.3.1.16
   H2O + (2E)-hexacosenoyl-CoA → (R)-3-hydroxy-hexacosanoyl-CoA  (peroxisome)
   Genes: QBM87649.1 or QBM86190.1
   KEGG R02685

104. 3-hydroxyacyl-CoA dehydrogenase (1.1.1.35|1.1.1.211), EC 2.3.1.16
   (R)-3-hydroxy-hexacosanoyl-CoA + NAD(1-) → 3-oxo-hexacosanoyl-CoA(4-) + H+ + NADH(2-)  (peroxisome)
   Genes: QBM86305.1 or QBM85731.1 or QBM88207.1
   KEGG R01778

105. 3-ketoacyl-CoA thiolase (2.3.1.16)
   3-oxo-hexacosanoyl-CoA(4-) + coenzyme A(4-) → acetyl-CoA(4-) + tetracosanoyl-CoA  (peroxisome)
   Genes: QBM87649.1 or QBM86190.1
   KEGG R00391

106. enoyl-CoA hydratase (4.2.1.17|4.2.1.74), EC 1.1.1.35, 2.3.1.16
   (2E)-crotonoyl-CoA + H2O → (R)-3-hydroxy-butanoyl-CoA  (peroxisome)
   Genes: QBM87649.1 or QBM86190.1
   KEGG R02685

107. enoyl-CoA hydratase (4.2.1.17|4.2.1.74), EC 1.1.1.35, 2.3.1.16
   (2E)-icosenoyl-CoA + H2O → (R)-3-hydroxy-icosanoyl-CoA(4-)  (peroxisome)
   Genes: QBM87649.1 or QBM86190.1
   KEGG R02685

108. 3-hydroxyacyl-CoA dehydrogenase (1.1.1.35|1.1.1.211), EC 2.3.1.16
   (R)-3-hydroxy-icosanoyl-CoA(4-) + NAD(1-) → 3-oxo-icosanoyl-CoA(4-) + H+ + NADH(2-)  (peroxisome)
   Genes: QBM86305.1 or QBM85731.1 or QBM88207.1
   KEGG R01778

109. 3-ketoacyl-CoA thiolase (2.3.1.16)
   3-oxo-icosanoyl-CoA(4-) + coenzyme A(4-) → acetyl-CoA(4-) + stearoyl-CoA(4-)  (peroxisome)
   Genes: QBM87649.1 or QBM86190.1
   KEGG R00391

110. enoyl-CoA hydratase (4.2.1.17|4.2.1.74), EC 1.1.1.35, 2.3.1.16
   (2E)-hexenoyl-CoA + H2O → (R)-3-hydroxy-hexanoyl-CoA  (peroxisome)
   Genes: QBM87649.1 or QBM86190.1
   KEGG R02685

111. 3-hydroxyacyl-CoA dehydrogenase (1.1.1.35|1.1.1.211), EC 2.3.1.16
   (R)-3-hydroxy-hexanoyl-CoA + NAD(1-) → 3-oxo-hexanoyl-CoA + H+ + NADH(2-)  (peroxisome)
   Genes: QBM86305.1 or QBM85731.1 or QBM88207.1
   KEGG R01778

112. 3-ketoacyl-CoA thiolase (2.3.1.16)
   3-oxo-hexanoyl-CoA + coenzyme A(4-) → acetyl-CoA(4-) + butyryl-CoA(4-)  (peroxisome)
   Genes: QBM87649.1 or QBM86190.1
   KEGG R00391

113. enoyl-CoA hydratase (4.2.1.17|4.2.1.74), EC 1.1.1.35, 2.3.1.16
   H2O + (2E)-octenoyl-CoA + 2 H+ → (R)-3-hydroxy-octanoyl-CoA  (peroxisome)
   Genes: QBM87649.1 or QBM86190.1
   KEGG R02685

114. 3-hydroxyacyl-CoA dehydrogenase (1.1.1.35|1.1.1.211), EC 2.3.1.16
   (R)-3-hydroxy-octanoyl-CoA + NAD(1-) → 3-oxo-octanoyl-CoA + 3 H+ + NADH(2-)  (peroxisome)
   Genes: QBM86305.1 or QBM85731.1 or QBM88207.1
   KEGG R01778

115. 3-ketoacyl-CoA thiolase (2.3.1.16)
   3-oxo-octanoyl-CoA + coenzyme A(4-) → acetyl-CoA(4-) + hexanoyl-CoA(4-)  (peroxisome)
   Genes: QBM87649.1 or QBM86190.1
   KEGG R00391

116. enoyl-CoA hydratase (4.2.1.17|4.2.1.74), EC 1.1.1.35, 2.3.1.16
   (2E)-decenoyl-CoA + H2O → (R)-3-hydroxy-decanoyl-CoA  (mitochondrion)
   Genes: QBM87649.1 or QBM86190.1
   KEGG R02685

117. 3-hydroxyacyl-CoA dehydrogenase (1.1.1.35|1.1.1.211), EC 2.3.1.16
   (R)-3-hydroxy-decanoyl-CoA + NAD(1-) → 3-oxo-decanoyl-CoA + H+ + NADH(2-)  (mitochondrion)
   Genes: QBM86305.1 or QBM85731.1 or QBM88207.1
   KEGG R01778

118. enoyl-CoA hydratase (4.2.1.17|4.2.1.74), EC 1.1.1.35, 2.3.1.16
   (2E)-decenoyl-CoA + H2O → (R)-3-hydroxy-decanoyl-CoA  (peroxisome)
   Genes: QBM87649.1 or QBM86190.1
   KEGG R02685

119. 3-hydroxyacyl-CoA dehydrogenase (1.1.1.35|1.1.1.211), EC 2.3.1.16
   (R)-3-hydroxy-decanoyl-CoA + NAD(1-) → 3-oxo-decanoyl-CoA + H+ + NADH(2-)  (peroxisome)
   Genes: QBM86305.1 or QBM85731.1 or QBM88207.1
   KEGG R01778

120. 3-ketoacyl-CoA thiolase (2.3.1.16)
   3-oxo-decanoyl-CoA + coenzyme A(4-) → acetyl-CoA(4-) + octanoyl-CoA(4-)  (peroxisome)
   Genes: QBM87649.1 or QBM86190.1
   KEGG R00391

121. enoyl-CoA hydratase (4.2.1.17|4.2.1.74), EC 1.1.1.35, 2.3.1.16
   (2E)-dodecenoyl-CoA + H2O + 2 H+ → (R)-3-hydroxy-lauroyl-CoA  (mitochondrion)
   Genes: QBM87649.1 or QBM86190.1
   KEGG R02685

122. 3-hydroxyacyl-CoA dehydrogenase (1.1.1.35|1.1.1.211), EC 2.3.1.16
   (R)-3-hydroxy-lauroyl-CoA + NAD(1-) → 3-oxo-lauroyl-CoA + H+ + NADH(2-)  (mitochondrion)
   Genes: QBM86305.1 or QBM85731.1 or QBM88207.1
   KEGG R01778

123. enoyl-CoA hydratase (4.2.1.17|4.2.1.74), EC 1.1.1.35, 2.3.1.16
   (2E)-dodecenoyl-CoA + H2O + 2 H+ → (R)-3-hydroxy-lauroyl-CoA  (peroxisome)
   Genes: QBM87649.1 or QBM86190.1
   KEGG R02685

124. 3-hydroxyacyl-CoA dehydrogenase (1.1.1.35|1.1.1.211), EC 2.3.1.16
   (R)-3-hydroxy-lauroyl-CoA + NAD(1-) → 3-oxo-lauroyl-CoA + H+ + NADH(2-)  (peroxisome)
   Genes: QBM86305.1 or QBM85731.1 or QBM88207.1
   KEGG R01778

125. 3-ketoacyl-CoA thiolase (2.3.1.16)
   3-oxo-lauroyl-CoA + coenzyme A(4-) → acetyl-CoA(4-) + decanoyl-CoA  (peroxisome)
   Genes: QBM87649.1 or QBM86190.1
   KEGG R00391

126. enoyl-CoA hydratase (4.2.1.17|4.2.1.74), EC 1.1.1.35, 2.3.1.16
   H2O + (2E)-tetradecenoyl-CoA → (S)-3-hydroxytetradecanoyl-CoA  (mitochondrion)
   Genes: QBM87649.1 or QBM86190.1
   KEGG R02685

127. 3-hydroxyacyl-CoA dehydrogenase (1.1.1.35|1.1.1.211), EC 2.3.1.16
   (S)-3-hydroxytetradecanoyl-CoA + NAD(1-) → 3-oxo-tetradecanoyl-CoA + H+ + NADH(2-)  (mitochondrion)
   Genes: QBM86305.1 or QBM85731.1 or QBM88207.1
   KEGG R01778

128. enoyl-CoA hydratase (4.2.1.17|4.2.1.74), EC 1.1.1.35, 2.3.1.16
   H2O + (2E)-tetradecenoyl-CoA → (S)-3-hydroxytetradecanoyl-CoA  (peroxisome)
   Genes: QBM87649.1 or QBM86190.1
   KEGG R02685

129. 3-hydroxyacyl-CoA dehydrogenase (1.1.1.35|1.1.1.211), EC 2.3.1.16
   (S)-3-hydroxytetradecanoyl-CoA + NAD(1-) → 3-oxo-tetradecanoyl-CoA + H+ + NADH(2-)  (peroxisome)
   Genes: QBM86305.1 or QBM85731.1 or QBM88207.1
   KEGG R01778

130. 3-ketoacyl-CoA thiolase (2.3.1.16)
   3-oxo-tetradecanoyl-CoA + coenzyme A(4-) + 2 H+ → acetyl-CoA(4-) + dodecanoyl-CoA  (peroxisome)
   Genes: QBM87649.1 or QBM86190.1
   KEGG R00391

131. enoyl-CoA hydratase (4.2.1.17|4.2.1.74), EC 1.1.1.35, 2.3.1.16
   (2E)-hexadecenoyl-CoA + H2O → (R)-3-hydroxy-palmitoyl-CoA  (mitochondrion)
   Genes: QBM87649.1 or QBM86190.1
   KEGG R02685

132. 3-hydroxyacyl-CoA dehydrogenase (1.1.1.35|1.1.1.211), EC 2.3.1.16
   (R)-3-hydroxy-palmitoyl-CoA + NAD(1-) → 3-oxo-palmitoyl-CoA + H+ + NADH(2-)  (mitochondrion)
   Genes: QBM86305.1 or QBM85731.1 or QBM88207.1
   KEGG R01778

133. enoyl-CoA hydratase (4.2.1.17|4.2.1.74), EC 1.1.1.35, 2.3.1.16
   H2O + (2E)-hexadecenoyl-CoA → (R)-3-hydroxy-palmitoyl-CoA  (peroxisome)
   Genes: QBM87649.1 or QBM86190.1
   KEGG R02685

134. 3-hydroxyacyl-CoA dehydrogenase (1.1.1.35|1.1.1.211), EC 2.3.1.16
   (R)-3-hydroxy-palmitoyl-CoA + NAD(1-) → 3-oxo-palmitoyl-CoA + H+ + NADH(2-)  (peroxisome)
   Genes: QBM86305.1 or QBM85731.1 or QBM88207.1
   KEGG R01778

135. 3-ketoacyl-CoA thiolase (2.3.1.16)
   3-oxo-palmitoyl-CoA + coenzyme A(4-) → acetyl-CoA(4-) + myristoyl-CoA(4-)  (peroxisome)
   Genes: QBM87649.1 or QBM86190.1
   KEGG R00391

136. enoyl-CoA hydratase (4.2.1.17|4.2.1.74), EC 1.1.1.35, 2.3.1.16
   H2O + (2E)-octadecenoyl-CoA → (R)-3-hydroxy-stearoyl-CoA  (mitochondrion)
   Genes: QBM87649.1 or QBM86190.1
   KEGG R02685

137. 3-hydroxyacyl-CoA dehydrogenase (1.1.1.35|1.1.1.211), EC 2.3.1.16
   (R)-3-hydroxy-stearoyl-CoA + NAD(1-) → 3-oxo-stearoyl-CoA + H+ + NADH(2-)  (mitochondrion)
   Genes: QBM86305.1 or QBM85731.1 or QBM88207.1
   KEGG R01778

138. enoyl-CoA hydratase (4.2.1.17|4.2.1.74), EC 1.1.1.35, 2.3.1.16
   H2O + (2E)-octadecenoyl-CoA → (R)-3-hydroxy-stearoyl-CoA  (peroxisome)
   Genes: QBM87649.1 or QBM86190.1
   KEGG R02685

139. 3-hydroxyacyl-CoA dehydrogenase (1.1.1.35|1.1.1.211), EC 2.3.1.16
   (R)-3-hydroxy-stearoyl-CoA + NAD(1-) → 3-oxo-stearoyl-CoA + H+ + NADH(2-)  (peroxisome)
   Genes: QBM86305.1 or QBM85731.1 or QBM88207.1
   KEGG R01778

140. 3-ketoacyl-CoA thiolase (2.3.1.16)
   3-oxo-stearoyl-CoA + coenzyme A(4-) → acetyl-CoA(4-) + palmitoyl-CoA(4-)  (peroxisome)
   Genes: QBM87649.1 or QBM86190.1
   KEGG R00391

141. enoyl-CoA hydratase (4.2.1.17|4.2.1.74)
   (2E)-docosenoyl-CoA + H2O → (3S)-3-hydroxy-docosanoyl-CoA(4-)  (peroxisome)
   Genes: QBM88735.1
   KEGG R02685

142. 3-hydroxyacyl-CoA dehydrogenase (1.1.1.35|1.1.1.211), EC 2.3.1.16
   (3S)-3-hydroxy-docosanoyl-CoA(4-) + NAD(1-) → 3-oxo-docosanoyl-CoA(4-) + H+ + NADH(2-)  (peroxisome)
   Genes: QBM86305.1 or QBM85731.1 or QBM88207.1
   KEGG R01778

143. 3-ketoacyl-CoA thiolase (2.3.1.16)
   3-oxo-docosanoyl-CoA(4-) + coenzyme A(4-) → acetyl-CoA(4-) + icosanoyl-CoA(4-)  (peroxisome)
   Genes: QBM87649.1 or QBM86190.1
   KEGG R00391

144. enoyl-CoA hydratase (4.2.1.17|4.2.1.74)
   H2O + (2E)-tetracosenoyl-CoA → (R)-3-hydroxy-tetracosanoyl-CoA  (peroxisome)
   Genes: QBM88735.1
   KEGG R02685

145. 3-hydroxyacyl-CoA dehydrogenase (1.1.1.35|1.1.1.211), EC 2.3.1.16
   (R)-3-hydroxy-tetracosanoyl-CoA + NAD(1-) → 3-oxo-tetracosanoyl-CoA + H+ + NADH(2-)  (peroxisome)
   Genes: QBM86305.1 or QBM85731.1 or QBM88207.1
   KEGG R01778

146. 3-ketoacyl-CoA thiolase (2.3.1.16)
   3-oxo-tetracosanoyl-CoA + coenzyme A(4-) → acetyl-CoA(4-) + behenoyl-CoA(4-)  (peroxisome)
   Genes: QBM87649.1 or QBM86190.1
   KEGG R00391

147. enoyl-CoA hydratase (4.2.1.17|4.2.1.74)
   (2E,6Z)-tridecadienoyl-CoA + H2O + 2 H+ → (R)-3-hydroxy-(6Z)-tridecenoyl-CoA  (peroxisome)
   Genes: QBM88735.1
   KEGG R02685

148. 3-hydroxyacyl-CoA dehydrogenase (1.1.1.35|1.1.1.211), EC 2.3.1.16
   (R)-3-hydroxy-(6Z)-tridecenoyl-CoA + NAD(1-) → 3-oxo-(6Z)-tridecenoyl-CoA + 3 H+ + NADH(2-)  (peroxisome)
   Genes: QBM86305.1 or QBM85731.1 or QBM88207.1
   KEGG R01778

149. 3-ketoacyl-CoA thiolase (2.3.1.16)
   3-oxo-(6Z)-tridecenoyl-CoA + coenzyme A(4-) → (4Z)-undecenoyl-CoA + acetyl-CoA(4-)  (peroxisome)
   Genes: QBM87649.1 or QBM86190.1
   KEGG R00391

150. enoyl-CoA hydratase (4.2.1.17|4.2.1.74)
   (2E,8Z)-pentadecadienoyl-CoA + H2O → (R)-3-hydroxy-(8Z)-pentadecenoyl-CoA  (peroxisome)
   Genes: QBM88735.1
   KEGG R02685

151. 3-hydroxyacyl-CoA dehydrogenase (1.1.1.35|1.1.1.211), EC 2.3.1.16
   (R)-3-hydroxy-(8Z)-pentadecenoyl-CoA + NAD(1-) → 3-oxo-(8Z)-pentadecenoyl-CoA + H+ + NADH(2-)  (peroxisome)
   Genes: QBM86305.1 or QBM85731.1 or QBM88207.1
   KEGG R01778

152. 3-ketoacyl-CoA thiolase (2.3.1.16)
   3-oxo-(8Z)-pentadecenoyl-CoA + coenzyme A(4-) + 2 H+ → acetyl-CoA(4-) + (6Z)-tridecenoyl-CoA  (peroxisome)
   Genes: QBM87649.1 or QBM86190.1
   KEGG R00391

153. enoyl-CoA hydratase (4.2.1.17|4.2.1.74), EC 1.1.1.35, 2.3.1.16
   (2E,9Z)-tetradecadienoyl-CoA + H2O → (R)-3-hydroxy-(9Z)-tetradecenoyl-CoA  (peroxisome)
   Genes: QBM87649.1 or QBM86190.1
   KEGG R02685

154. 3-hydroxyacyl-CoA dehydrogenase (1.1.1.35|1.1.1.211), EC 2.3.1.16
   (R)-3-hydroxy-(9Z)-tetradecenoyl-CoA + NAD(1-) → 3-oxo-(9Z)-tetradecenoyl-CoA + H+ + NADH(2-)  (peroxisome)
   Genes: QBM86305.1 or QBM85731.1 or QBM88207.1
   KEGG R01778

155. 3-ketoacyl-CoA thiolase (2.3.1.16)
   3-oxo-(9Z)-tetradecenoyl-CoA + coenzyme A(4-) → acetyl-CoA(4-) + (7Z)-dodecenoyl-CoA  (peroxisome)
   Genes: QBM87649.1 or QBM86190.1
   KEGG R00391

156. enoyl-CoA hydratase (4.2.1.17|4.2.1.74), EC 1.1.1.35, 2.3.1.16
   (2E,7Z)-dodecadienoyl-CoA + H2O → (R)-3-hydroxy-(7Z)-dodecenoyl-CoA  (peroxisome)
   Genes: QBM87649.1 or QBM86190.1
   KEGG R02685

157. 3-hydroxyacyl-CoA dehydrogenase (1.1.1.35|1.1.1.211), EC 2.3.1.16
   (R)-3-hydroxy-(7Z)-dodecenoyl-CoA + NAD(1-) → 3-oxo-(7Z)-dodecenoyl-CoA + H+ + NADH(2-)  (peroxisome)
   Genes: QBM86305.1 or QBM85731.1 or QBM88207.1
   KEGG R01778

158. 3-ketoacyl-CoA thiolase (2.3.1.16)
   3-oxo-(7Z)-dodecenoyl-CoA + coenzyme A(4-) + 2 H+ → acetyl-CoA(4-) + (5Z)-decenoyl-CoA  (peroxisome)
   Genes: QBM87649.1 or QBM86190.1
   KEGG R00391

159. enoyl-CoA hydratase (4.2.1.17|4.2.1.74), EC 1.1.1.35, 2.3.1.16
   (2E,5Z)-decadienoyl-CoA + H2O + 2 H+ → (R)-3-hydroxy-(5Z)-decenoyl-CoA  (peroxisome)
   Genes: QBM87649.1 or QBM86190.1
   KEGG R02685

160. 3-hydroxyacyl-CoA dehydrogenase (1.1.1.35|1.1.1.211), EC 2.3.1.16
   (R)-3-hydroxy-(5Z)-decenoyl-CoA + NAD(1-) → 3-oxo-(5Z)-decenoyl-CoA + 3 H+ + NADH(2-)  (peroxisome)
   Genes: QBM86305.1 or QBM85731.1 or QBM88207.1
   KEGG R01778

161. 3-ketoacyl-CoA thiolase (2.3.1.16)
   3-oxo-(5Z)-decenoyl-CoA + coenzyme A(4-) → acetyl-CoA(4-) + (3Z)-octenoyl-CoA  (peroxisome)
   Genes: QBM87649.1 or QBM86190.1
   KEGG R00391

162. enoyl-CoA hydratase (4.2.1.17|4.2.1.74), EC 1.1.1.35, 2.3.1.16
   (2E,10Z)-heptadecadienoyl-CoA + H2O → (R)-3-hydroxy-(10Z)-heptadecenoyl-CoA  (peroxisome)
   Genes: QBM87649.1 or QBM86190.1
   KEGG R02685

163. 3-hydroxyacyl-CoA dehydrogenase (1.1.1.35|1.1.1.211), EC 2.3.1.16
   (R)-3-hydroxy-(10Z)-heptadecenoyl-CoA + NAD(1-) → 3-oxo-(10Z)-heptadecenoyl-CoA + H+ + NADH(2-)  (peroxisome)
   Genes: QBM86305.1 or QBM85731.1 or QBM88207.1
   KEGG R01778

164. 3-ketoacyl-CoA thiolase (2.3.1.16)
   3-oxo-(10Z)-heptadecenoyl-CoA + coenzyme A(4-) → acetyl-CoA(4-) + (8Z)-pentadecenoyl-CoA  (peroxisome)
   Genes: QBM87649.1 or QBM86190.1
   KEGG R00391

165. enoyl-CoA hydratase (4.2.1.17|4.2.1.74), EC 1.1.1.35, 2.3.1.16
   (2E,4E)-undecadienoyl-CoA + H2O + 2 H+ → (R)-3-hydroxy-(4E)-undecenoyl-CoA  (peroxisome)
   Genes: QBM87649.1 or QBM86190.1
   KEGG R02685

166. 3-hydroxyacyl-CoA dehydrogenase (1.1.1.35|1.1.1.211), EC 2.3.1.16
   (R)-3-hydroxy-(4E)-undecenoyl-CoA + NAD(1-) → 3-oxo-(4E)-undecenoyl-CoA + H+ + NADH(2-)  (peroxisome)
   Genes: QBM86305.1 or QBM85731.1 or QBM88207.1
   KEGG R01778

167. 3-ketoacyl-CoA thiolase (2.3.1.16)
   3-oxo-(4E)-undecenoyl-CoA + coenzyme A(4-) → acetyl-CoA(4-) + (2E)-nonenoyl-CoA + 2 H+  (peroxisome)
   Genes: QBM87649.1 or QBM86190.1
   KEGG R00391

168. enoyl-CoA hydratase (4.2.1.17|4.2.1.74), EC 1.1.1.35, 2.3.1.16
   H2O + (2E)-nonenoyl-CoA → (R)-3-hydroxy-nonanoyl-CoA  (peroxisome)
   Genes: QBM87649.1 or QBM86190.1
   KEGG R02685

169. 3-hydroxyacyl-CoA dehydrogenase (1.1.1.35|1.1.1.211), EC 2.3.1.16
   (R)-3-hydroxy-nonanoyl-CoA + NAD(1-) → 3-oxo-nonanoyl-CoA + H+ + NADH(2-)  (peroxisome)
   Genes: QBM86305.1 or QBM85731.1 or QBM88207.1
   KEGG R01778

170. 3-ketoacyl-CoA thiolase (2.3.1.16)
   3-oxo-nonanoyl-CoA + coenzyme A(4-) → acetyl-CoA(4-) + heptanoyl-CoA  (peroxisome)
   Genes: QBM87649.1 or QBM86190.1
   KEGG R00391

171. enoyl-CoA hydratase (4.2.1.17|4.2.1.74), EC 1.1.1.35, 2.3.1.16
   (2E,10E)-heptadecadienoyl-CoA + H2O → (R)-3-hydroxy-(10E)-heptadecenoyl-CoA  (peroxisome)
   Genes: QBM87649.1 or QBM86190.1
   KEGG R02685

172. 3-hydroxyacyl-CoA dehydrogenase (1.1.1.35|1.1.1.211), EC 2.3.1.16
   (R)-3-hydroxy-(10E)-heptadecenoyl-CoA + NAD(1-) → 3-oxo-(10E)-heptadecenoyl-CoA + H+ + NADH(2-)  (peroxisome)
   Genes: QBM86305.1 or QBM85731.1 or QBM88207.1
   KEGG R01778

173. 3-ketoacyl-CoA thiolase (2.3.1.16)
   3-oxo-(10E)-heptadecenoyl-CoA + coenzyme A(4-) → acetyl-CoA(4-) + (8E)-pentadecenoyl-CoA  (peroxisome)
   Genes: QBM87649.1 or QBM86190.1
   KEGG R00391

174. enoyl-CoA hydratase (4.2.1.17|4.2.1.74), EC 1.1.1.35, 2.3.1.16
   (2E,8E)-pentadecadienoyl-CoA + H2O → (R)-3-hydroxy-(8E)-pentadecenoyl-CoA  (peroxisome)
   Genes: QBM87649.1 or QBM86190.1
   KEGG R02685

175. 3-hydroxyacyl-CoA dehydrogenase (1.1.1.35|1.1.1.211), EC 2.3.1.16
   (R)-3-hydroxy-(8E)-pentadecenoyl-CoA + NAD(1-) → 3-oxo-(8E)-pentadecenoyl-CoA + H+ + NADH(2-)  (peroxisome)
   Genes: QBM86305.1 or QBM85731.1 or QBM88207.1
   KEGG R01778

176. 3-ketoacyl-CoA thiolase (2.3.1.16)
   3-oxo-(8E)-pentadecenoyl-CoA + coenzyme A(4-) → acetyl-CoA(4-) + (6E)-tridecenoyl-CoA  (peroxisome)
   Genes: QBM87649.1 or QBM86190.1
   KEGG R00391

177. enoyl-CoA hydratase (4.2.1.17|4.2.1.74), EC 1.1.1.35, 2.3.1.16
   (2E,6E)-tridecadienoyl-CoA + H2O → (R)-3-hydroxy-(6E)-tridecenoyl-CoA  (peroxisome)
   Genes: QBM87649.1 or QBM86190.1
   KEGG R02685

178. 3-hydroxyacyl-CoA dehydrogenase (1.1.1.35|1.1.1.211), EC 2.3.1.16
   (R)-3-hydroxy-(6E)-tridecenoyl-CoA + NAD(1-) → 3-oxo-(6E)-tridecenoyl-CoA + H+ + NADH(2-)  (peroxisome)
   Genes: QBM86305.1 or QBM85731.1 or QBM88207.1
   KEGG R01778

179. 3-ketoacyl-CoA thiolase (2.3.1.16)
   3-oxo-(6E)-tridecenoyl-CoA + coenzyme A(4-) → (4E)-undecenoyl-CoA + acetyl-CoA(4-)  (peroxisome)
   Genes: QBM87649.1 or QBM86190.1
   KEGG R00391

180. enoyl-CoA hydratase (4.2.1.17|4.2.1.74), EC 1.1.1.35, 2.3.1.16
   H2O + (2E)-pentenoyl-CoA → (R)-3-hydroxy-pentanoyl-CoA  (peroxisome)
   Genes: QBM87649.1 or QBM86190.1
   KEGG R02685

181. 3-hydroxyacyl-CoA dehydrogenase (1.1.1.35|1.1.1.211), EC 2.3.1.16
   (R)-3-hydroxy-pentanoyl-CoA + NAD(1-) → 3-oxo-pentanoyl-CoA + H+ + NADH(2-)  (peroxisome)
   Genes: QBM86305.1 or QBM85731.1 or QBM88207.1
   KEGG R01778

182. 3-ketoacyl-CoA thiolase (2.3.1.16)
   3-oxo-pentanoyl-CoA + coenzyme A(4-) → propionyl-CoA(4-) + acetyl-CoA(4-)  (peroxisome)
   Genes: QBM87649.1 or QBM86190.1
   KEGG R00391

183. enoyl-CoA hydratase (4.2.1.17|4.2.1.74), EC 1.1.1.35, 2.3.1.16
   H2O + (2E)-heptenoyl-CoA + 2 H+ → (R)-3-hydroxy-heptanoyl-CoA  (peroxisome)
   Genes: QBM87649.1 or QBM86190.1
   KEGG R02685

184. 3-hydroxyacyl-CoA dehydrogenase (1.1.1.35|1.1.1.211), EC 2.3.1.16
   (R)-3-hydroxy-heptanoyl-CoA + NAD(1-) → 3-oxo-heptanoyl-CoA + H+ + NADH(2-)  (peroxisome)
   Genes: QBM86305.1 or QBM85731.1 or QBM88207.1
   KEGG R01778

185. 3-ketoacyl-CoA thiolase (2.3.1.16)
   3-oxo-heptanoyl-CoA + coenzyme A(4-) → acetyl-CoA(4-) + pentanoyl-CoA(4-)  (peroxisome)
   Genes: QBM87649.1 or QBM86190.1
   KEGG R00391

186. enoyl-CoA hydratase (4.2.1.17|4.2.1.74), EC 1.1.1.35, 2.3.1.16
   H2O + (2E)-undecenoyl-CoA → (R)-3-hydroxy-undecanoyl-CoA  (peroxisome)
   Genes: QBM87649.1 or QBM86190.1
   KEGG R02685

187. 3-hydroxyacyl-CoA dehydrogenase (1.1.1.35|1.1.1.211), EC 2.3.1.16
   (R)-3-hydroxy-undecanoyl-CoA + NAD(1-) → 3-oxo-undecanoyl-CoA + H+ + NADH(2-)  (peroxisome)
   Genes: QBM86305.1 or QBM85731.1 or QBM88207.1
   KEGG R01778

188. 3-ketoacyl-CoA thiolase (2.3.1.16)
   3-oxo-undecanoyl-CoA + coenzyme A(4-) → acetyl-CoA(4-) + nonanoyl-CoA  (peroxisome)
   Genes: QBM87649.1 or QBM86190.1
   KEGG R00391

189. enoyl-CoA hydratase (4.2.1.17|4.2.1.74), EC 1.1.1.35, 2.3.1.16
   H2O + (2E)-tridecenoyl-CoA → (R)-3-hydroxy-tridecanoyl-CoA  (peroxisome)
   Genes: QBM87649.1 or QBM86190.1
   KEGG R02685

190. 3-hydroxyacyl-CoA dehydrogenase (1.1.1.35|1.1.1.211), EC 2.3.1.16
   (R)-3-hydroxy-tridecanoyl-CoA + NAD(1-) → 3-oxo-tridecanoyl-CoA + H+ + NADH(2-)  (peroxisome)
   Genes: QBM86305.1 or QBM85731.1 or QBM88207.1
   KEGG R01778

191. 3-ketoacyl-CoA thiolase (2.3.1.16)
   3-oxo-tridecanoyl-CoA + coenzyme A(4-) → acetyl-CoA(4-) + undecanoyl-CoA  (peroxisome)
   Genes: QBM87649.1 or QBM86190.1
   KEGG R00391

192. enoyl-CoA hydratase (4.2.1.17|4.2.1.74), EC 1.1.1.35, 2.3.1.16
   H2O + (2E)-pentadecenoyl-CoA → (R)-3-hydroxy-pentadecanoyl-CoA  (peroxisome)
   Genes: QBM87649.1 or QBM86190.1
   KEGG R02685

193. 3-hydroxyacyl-CoA dehydrogenase (1.1.1.35|1.1.1.211), EC 2.3.1.16
   (R)-3-hydroxy-pentadecanoyl-CoA + NAD(1-) → 3-oxo-pentadecanoyl-CoA + H+ + NADH(2-)  (peroxisome)
   Genes: QBM86305.1 or QBM85731.1 or QBM88207.1
   KEGG R01778

194. 3-ketoacyl-CoA thiolase (2.3.1.16)
   3-oxo-pentadecanoyl-CoA + coenzyme A(4-) → acetyl-CoA(4-) + tridecanoyl-CoA  (peroxisome)
   Genes: QBM87649.1 or QBM86190.1
   KEGG R00391

195. enoyl-CoA hydratase (4.2.1.17|4.2.1.74), EC 1.1.1.35, 2.3.1.16
   H2O + (2E)-heptadecenoyl-CoA → (R)-3-hydroxy-heptadecanoyl-CoA  (peroxisome)
   Genes: QBM87649.1 or QBM86190.1
   KEGG R02685

196. 3-hydroxyacyl-CoA dehydrogenase (1.1.1.35|1.1.1.211), EC 2.3.1.16
   (R)-3-hydroxy-heptadecanoyl-CoA + NAD(1-) → 3-oxo-heptadecanoyl-CoA + H+ + NADH(2-)  (peroxisome)
   Genes: QBM86305.1 or QBM85731.1 or QBM88207.1
   KEGG R01778

197. 3-ketoacyl-CoA thiolase (2.3.1.16)
   3-oxo-heptadecanoyl-CoA + coenzyme A(4-) → acetyl-CoA(4-) + pentadecanoyl-CoA  (peroxisome)
   Genes: QBM87649.1 or QBM86190.1
   KEGG R00391